Exchange and demand reactions in Intestinibacter bartlettii
Subsystem of Clostridium_bartlettii (ChildrenGutMicrobialGEMs), a genome-scale metabolic model of Intestinibacter bartlettii. It holds 128 reactions.

Boundary reactions, cyrosol, enters the system: Protein biosynthesis; DNA replication; RNA transcription.

Boundary reactions, cyrosol, both ways: 4-5-dihydroxy-2-3-pentanedione; glycogen(n-1); Biomass.

Boundary reactions, extracellular, both ways: met-L-ala-L; Ala-Leu; Thyminose; Gly-Cys; L-methionine R-oxide; fe3; Citrate; Na+; L-Glutamate; Vitamin B12; Inosine; H+; methanesulfonate; CELB; Phosphate; Arsenite; BET; Gly-Tyr; Dulcose; Sulfoacetate; K+; Cys-Gly; ala-L-glu-L; L-Methionine; (R)-3-Hydroxybutanoate; XAN; D-Glucose; gly-asp-L; D-Fructose; hexanesulfonate; Deoxyinosine; Salicin; Deoxyadenosine; Ala-His; Gly-Leu; D-Ribose; L-Proline; ala-L-asp-L; chromate; D-Mannitol; Glycerol; Taurine; Sorbitol; Ala-Gln; L-Valine; L-Alanine; NH3; L-Arabinose; HYXN; ARSENOBETAINE; Fe(III)dicitrate; PAN; Fe2+; Cytidine; Deoxyguanosine; Isethionate; Cl-; BIOT; gly-glu-L; Formate; Molybdate; GLUM; Zn2+; Uridine; Melibiose; Arsenate; Thymidine; ethanesulfonate; Gly-Gln; L-Isoleucine; gly-asn-L; Cd2+; L-Methionine S-oxide; L-Cysteate; Hg2+; butanesulfonate; Sulfate; L-Lactate; L-alanylglycine; MOPS; N-Acetyl-D-glucosamine; Deoxyuridine; Cbl; L-Tryptophan; Gly-Met; Uracil; L-Arginine; Ornithine; Cu2+; Pb; Adenosine; TRHL; D-Mannose; Sucrose; D-Alanine; Maltose; Gly-Phe; Urea; Vitamin B12r; ala-L-Thr-L; D-Methionine; gly-pro-L; Ursin; Riboflavin; Nitrite; L-Leucine; Deoxycytidine; Mg; H2O; CO2; L-Phenylalanine; L-Histidine; L-Tyrosine; H2O2; Ca2+; Co2+; L-Lysine; ocdca; Myristic acid; L-Cysteine; Mn2+.

Boundary reactions, extracellular, leaves the system: O2.